A KEGG organism pathway
Organism: Staphylococcus aureus 08BA02176 (LA-MRSA) (Prokaryotes > Bacteria > Bacilli > Staphylococcus)
Projected from a reference pathway through KEGG orthologs, so not all of it need apply to this organism.

## Reactions
  di-trans,poly-cis-Undecaprenyl diphosphate => di-trans,poly-cis-Undecaprenyl phosphate. di-trans,poly-cis-Undecaprenyl diphosphate + H2O <=> di-trans,poly-cis-Undecaprenyl phosphate + Orthophosphate (R05627, EC 3.6.1.27). Catalysed by undecaprenyl-diphosphatase: bacA (C248_0768); undecaprenyl-diphosphatase: C248_1457.
  UDP-N-acetyl-D-glucosamine + di-trans,poly-cis-Undecaprenyl phosphate => beta-GlcNAc-P-undecaprenol. UDP-N-acetyl-D-glucosamine + di-trans,poly-cis-Undecaprenyl phosphate <=> UDP + beta-GlcNAc-P-undecaprenol (R12808). Catalysed by lipoteichoic acid polyisoprenyl-phosphate beta-N-acetylglucosaminyltransferase: C248_0788.
  beta-GlcNAc-P-undecaprenol + Polyglycerolphosphate lipoteichoic acid => (DAG)1 (Glc)2 (GlcNAc)1 (Gro)2 (*)1 (P)2. n beta-GlcNAc-P-undecaprenol + Polyglycerolphosphate lipoteichoic acid <=> n di-trans,poly-cis-Undecaprenyl phosphate + G13185 (R12811). Catalysed by lipoteichoic acid glycosylation protein: C248_1273.
  D-Alanine + (DAG)1 (Glc)2 (GlcNAc)1 (Gro)2 (*)1 (P)2 => (Ala)1 (DAG)1 (Glc)2 (GlcNAc)1 (Gro)2 (*)1 (P)2. ATP + D-Alanine + G13185 <=> AMP + Diphosphate + G13186 (R12812, EC 6.1.1.13). Catalysed by D-alanine--poly(phosphoribitol) ligase subunit 1: dltA (C248_0931); membrane protein involved in D-alanine export: dltB (C248_0932); D-alanine transfer protein: dltD (C248_0934); D-alanine--poly(phosphoribitol) ligase subunit 2: dltC (C248_0933).
  D-Alanine + (DAG)1 (Gal)2 (Glc)1 (Gro)2 (*)1 (P)2 => (Ala)1 (DAG)1 (Gal)2 (Glc)1 (Gro)2 (*)1 (P)2. ATP + D-Alanine + G13192 <=> AMP + Diphosphate + G13193 (R12904, EC 6.1.1.13). Catalysed by D-alanine--poly(phosphoribitol) ligase subunit 1: dltA; membrane protein involved in D-alanine export: dltB; D-alanine transfer protein: dltD; D-alanine--poly(phosphoribitol) ligase subunit 2: dltC.
  UDP-N-acetyl-D-glucosamine + di-trans,poly-cis-Undecaprenyl phosphate => N-Acetyl-alpha-D-glucosaminyl-diphospho-ditrans,octacis-undecaprenol. UDP-N-acetyl-D-glucosamine + di-trans,poly-cis-Undecaprenyl phosphate <=> N-Acetyl-alpha-D-glucosaminyl-diphospho-ditrans,octacis-undecaprenol + UMP (R12859, EC 2.7.8.33). Catalysed by UDP-GlcNAc:undecaprenyl-phosphate/decaprenyl-phosphate GlcNAc-1-phosphate transferase: C248_0834.
  N-Acetyl-alpha-D-glucosaminyl-diphospho-ditrans,octacis-undecaprenol + UDP-N-acetyl-D-mannosamine => N-Acetyl-beta-D-mannosaminyl-(1->4)-N-acetyl-alpha-D-glucosaminyl-diphospho-ditrans,octacis-undecaprenol. UDP-N-acetyl-D-mannosamine + N-Acetyl-alpha-D-glucosaminyl-diphospho-ditrans,octacis-undecaprenol <=> N-Acetyl-beta-D-mannosaminyl-(1->4)-N-acetyl-alpha-D-glucosaminyl-diphospho-ditrans,octacis-undecaprenol + UDP (R06129, EC 2.4.1.187). Catalysed by N-acetylglucosaminyldiphosphoundecaprenol N-acetyl-beta-D-mannosaminyltransferase: tagA (C248_0718).
  N-Acetyl-beta-D-mannosaminyl-(1->4)-N-acetyl-alpha-D-glucosaminyl-diphospho-ditrans,octacis-undecaprenol + CDP-glycerol => 4-O-[(2R)-1-Glycerophospho]-N-acetyl-beta-D-mannosaminyl-(1->4)-N-acetyl-alpha-D-glucosaminyl-diphospho-ditrans,octacis-undecaprenol. CDP-glycerol + N-Acetyl-beta-D-mannosaminyl-(1->4)-N-acetyl-alpha-D-glucosaminyl-diphospho-ditrans,octacis-undecaprenol <=> CMP + 4-O-[(2R)-1-Glycerophospho]-N-acetyl-beta-D-mannosaminyl-(1->4)-N-acetyl-alpha-D-glucosaminyl-diphospho-ditrans,octacis-undecaprenol (R12860, EC 2.7.8.44). Catalysed by teichoic acid glycerol-phosphate primase: tagB (C248_0721).
  PolyGroP-WTA + UDP-D-glucose => alpha-Glycosylated WTA. n UDP-D-glucose + PolyGroP-WTA <=> n UDP + alpha-Glycosylated WTA (R12862, EC 2.4.1.52). Catalysed by poly(glycerol-phosphate) alpha-glucosyltransferase: C248_0639, C248_0640.
  D-Alanine + alpha-Glycosylated WTA => (Ala)1 (Glc)1 (GlcNAc)1 (Gro)2 (ManNAc)1 (*)1 (P)2 (PP-Und)1. ATP + D-Alanine + alpha-Glycosylated WTA <=> AMP + Diphosphate + G13180 (R12863, EC 6.1.1.13). Catalysed by D-alanine--poly(phosphoribitol) ligase subunit 1: dltA; membrane protein involved in D-alanine export: dltB; D-alanine transfer protein: dltD; D-alanine--poly(phosphoribitol) ligase subunit 2: dltC.
  CDP-ribitol + Und-PP-GlcNAc-ManNAc-GroP-RboP => PolyRboP-WTA. n CDP-ribitol + Und-PP-GlcNAc-ManNAc-GroP-RboP <=> n CMP + PolyRboP-WTA (R12865, EC 2.7.8.47). Catalysed by CDP-ribitol ribitolphosphotransferase / teichoic acid ribitol-phosphate polymerase: C248_0240, C248_0245.
  D-Alanine + beta-Glycosylated WTA => (Ala)1 (Glc)1 (GlcNAc)1 (Gro)1 (ManNAc)1 (Rib-ol)2 (*)1 (P)3 (PP-Und)1. ATP + D-Alanine + beta-Glycosylated WTA <=> AMP + Diphosphate + G13171 (R12867, EC 6.1.1.13). Catalysed by D-alanine--poly(phosphoribitol) ligase subunit 1: dltA; membrane protein involved in D-alanine export: dltB; D-alanine transfer protein: dltD; D-alanine--poly(phosphoribitol) ligase subunit 2: dltC.
  CDP-glycerol + 4-O-[(2R)-1-Glycerophospho]-N-acetyl-beta-D-mannosaminyl-(1->4)-N-acetyl-alpha-D-glucosaminyl-diphospho-ditrans,octacis-undecaprenol => (GlcNAc)1 (Gro)2 (ManNAc)1 (P)2 (PP-Und)1. CDP-glycerol + 4-O-[(2R)-1-Glycerophospho]-N-acetyl-beta-D-mannosaminyl-(1->4)-N-acetyl-alpha-D-glucosaminyl-diphospho-ditrans,octacis-undecaprenol <=> CMP + G13172 (R12868, EC 2.7.8.45). Catalysed by teichoic acid glycerol-phosphate transferase: C248_0242.
  (GlcNAc)1 (Gro)2 (ManNAc)1 (P)2 (PP-Und)1 + CDP-ribitol => (GlcNAc)1 (Gro)2 (ManNAc)1 (Rib-ol)1 (*)1 (P)3 (PP-Und)1. n CDP-ribitol + G13172 <=> n CMP + G13173 (R12869, EC 2.7.8.14). Catalysed by CDP-ribitol ribitolphosphotransferase / teichoic acid ribitol-phosphate polymerase: C248_0240, C248_0245.
  D-Alanine + alpha-O-GlcNAcylated WTA => (Ala)1 (GlcNAc)2 (Gro)2 (ManNAc)1 (Rib-ol)1 (*)1 (P)3 (PP-Und)1. ATP + D-Alanine + alpha-O-GlcNAcylated WTA <=> AMP + Diphosphate + G13175 (R12871, EC 6.1.1.13). Catalysed by D-alanine--poly(phosphoribitol) ligase subunit 1: dltA; membrane protein involved in D-alanine export: dltB; D-alanine transfer protein: dltD; D-alanine--poly(phosphoribitol) ligase subunit 2: dltC.
  (GlcNAc)1 (Gro)2 (ManNAc)1 (Rib-ol)1 (*)1 (P)3 (PP-Und)1 + UDP-N-acetyl-D-glucosamine => beta-O-GlcNAcylated WTA. n UDP-N-acetyl-D-glucosamine + G13173 <=> n UDP + beta-O-GlcNAcylated WTA (R12872, EC 2.4.1.355). Catalysed by poly(ribitol-phosphate) beta-N-acetylglucosaminyltransferase: C248_0246.
  D-Alanine + beta-O-GlcNAcylated WTA => (Ala)1 (GlcNAc)2 (Gro)2 (ManNAc)1 (Rib-ol)1 (*)1 (P)3 (PP-Und)1. ATP + D-Alanine + beta-O-GlcNAcylated WTA <=> AMP + Diphosphate + G13177 (R12873, EC 6.1.1.13). Catalysed by D-alanine--poly(phosphoribitol) ligase subunit 1: dltA; membrane protein involved in D-alanine export: dltB; D-alanine transfer protein: dltD; D-alanine--poly(phosphoribitol) ligase subunit 2: dltC.
  D-Alanine + (GlcNAc)2 (Gro)2 (ManNAc)1 (Rib-ol)1 (*)1 (P)3 (PP-Und)1 => (Ala)1 (GlcNAc)2 (Gro)2 (ManNAc)1 (Rib-ol)1 (*)1 (P)3 (PP-Und)1. ATP + D-Alanine + G13178 <=> AMP + Diphosphate + G13179 (R12875, EC 6.1.1.13). Catalysed by D-alanine--poly(phosphoribitol) ligase subunit 1: dltA; membrane protein involved in D-alanine export: dltB; D-alanine transfer protein: dltD; D-alanine--poly(phosphoribitol) ligase subunit 2: dltC.
  UDP-N-acetyl-alpha-D-glucosamine => UDP-2-acetamido-4-dehydro-2,6-dideoxyglucose. UDP-N-acetyl-alpha-D-glucosamine <=> UDP-2-acetamido-4-dehydro-2,6-dideoxyglucose + H2O (R10266, EC 4.2.1.135). Catalysed by UDP-N-acetylglucosamine 4,6-dehydratase: capD (C248_0141).
  UDP-D-glucose + 1,2-Diacyl-sn-glycerol => beta-Glc-DAG. UDP-D-glucose + 1,2-Diacyl-sn-glycerol <=> UDP + beta-Glc-DAG (R12898, EC 2.4.1.315). Catalysed by processive 1,2-diacylglycerol beta-glucosyltransferase: C248_1041.
  UDP-D-glucose + beta-Glc-DAG => Glc2-DAG. UDP-D-glucose + beta-Glc-DAG <=> UDP + Glc2-DAG (R12899, EC 2.4.1.315). Catalysed by processive 1,2-diacylglycerol beta-glucosyltransferase: C248_1041.
  Phosphatidylglycerol + Glc2-DAG => GroP-Glc2DAG. Phosphatidylglycerol + Glc2-DAG <=> 1,2-Diacyl-sn-glycerol + GroP-Glc2DAG (R12900, EC 2.7.8.20). Catalysed by lipoteichoic acid synthase: C248_0803.
  Phosphatidylglycerol + GroP-Glc2DAG => Polyglycerolphosphate lipoteichoic acid. n Phosphatidylglycerol + GroP-Glc2DAG <=> n 1,2-Diacyl-sn-glycerol + Polyglycerolphosphate lipoteichoic acid (R12901). Catalysed by lipoteichoic acid synthase: C248_0803.
  Phosphatidylglycerol + GroP-Gal-Glc-DAG => Polyglycerolphosphate lipoteichoic acid. n Phosphatidylglycerol + GroP-Gal-Glc-DAG <=> n 1,2-Diacyl-sn-glycerol + Polyglycerolphosphate lipoteichoic acid (R12813). Catalysed by lipoteichoic acid synthase: C248_0803.

## Other genes on the map
  msrR (C248_1399): Transcriptional regulator [K01005; EC 2.7.8.-]
  C248_1081: putative exported protein [K01005; EC 2.7.8.-]
  C248_2352: putative exported protein [K01005; EC 2.7.8.-]

The pathway described above: Teichoic acid biosynthesis - Staphylococcus aureus 08BA02176 (LA-MRSA)
KEGG pathway saub00552
Class: Metabolism > Glycan biosynthesis and metabolism

Teichoic acids (TAs) are a class of cell surface glycopolymers found in the cell wall of Gram-positive bacteria. They are anionic polymers consisting of glycerol phosphate (GroP) or ribitol phosphate (RboP) repeat units linked by phosphodiester bonds. There are two types of teichoic acids: wall teichoic acid (WTA), which is attached to peptidoglycan by a disaccharide linkage unit, and lipoteichoic acid (LTA), which is attached to the plasma membrane by the Glc-DAG anchor. The repat units of both WTA and LTA may further be modified by glycosyl residues and/or D-alanine esters, generating structural variations.
